Pathway: Biosynthesis of nucleotide sugars - Clostridium botulinum A ATCC 3502
KEGG pathway cbo01250
Organism: Clostridium botulinum A ATCC 3502 (Prokaryotes > Bacteria > Clostridia > Clostridium)
The steps and any description are KEGG's general ones. This genome's genes are matched to them by orthology.
Only part of this genome's gene assignments is listed here.
Class: Pathway map

UDP-MurNAc biosynthesis, Fru-6P => UDP-MurNAc (module M00995, complete in this genome):
1) D-Fructose 6-phosphate => D-Glucosamine 6-phosphate. L-Glutamine + D-Fructose 6-phosphate <=> L-Glutamate + D-Glucosamine 6-phosphate (R00768, EC 2.6.1.16). Catalysed by glutamine---fructose-6-phosphate transaminase (isomerizing): glmS (CBO3410).
2) D-Glucosamine 6-phosphate => alpha-D-Glucosamine 1-phosphate. alpha-D-Glucosamine 1-phosphate <=> D-Glucosamine 6-phosphate (R02060, EC 5.4.2.10). Catalysed by phosphoglucosamine mutase: glmM (CBO3420).
3) alpha-D-Glucosamine 1-phosphate => N-Acetyl-alpha-D-glucosamine 1-phosphate. Acetyl-CoA + alpha-D-Glucosamine 1-phosphate <=> CoA + N-Acetyl-alpha-D-glucosamine 1-phosphate (R05332, EC 2.3.1.157). Catalysed by bifunctional UDP-N-acetylglucosamine pyrophosphorylase / glucosamine-1-phosphate N-acetyltransferase: glmU (CBO3545).
4) N-Acetyl-alpha-D-glucosamine 1-phosphate => UDP-N-acetyl-alpha-D-glucosamine. UTP + N-Acetyl-alpha-D-glucosamine 1-phosphate <=> Diphosphate + UDP-N-acetyl-alpha-D-glucosamine (R00416, EC 2.7.7.23). Catalysed by bifunctional UDP-N-acetylglucosamine pyrophosphorylase / glucosamine-1-phosphate N-acetyltransferase: glmU.
5) UDP-N-acetyl-alpha-D-glucosamine => UDP-N-acetyl-3-(1-carboxyvinyl)-D-glucosamine. Phosphoenolpyruvate + UDP-N-acetyl-alpha-D-glucosamine <=> UDP-N-acetyl-3-(1-carboxyvinyl)-D-glucosamine + Orthophosphate (R00660, EC 2.5.1.7). Catalysed by UDP-N-acetylglucosamine 1-carboxyvinyltransferase: murA (CBO0159), murAB (CBO3566).
6) UDP-N-acetyl-3-(1-carboxyvinyl)-D-glucosamine => UDP-N-acetylmuramate. UDP-N-acetylmuramate + NAD+ <=> UDP-N-acetyl-3-(1-carboxyvinyl)-D-glucosamine + NADH + H+ (R03191, EC 1.3.1.98). Catalysed by UDP-N-acetylmuramate dehydrogenase: murB (CBO3378). Alternatively: UDP-N-acetylmuramate + NADP+ <=> UDP-N-acetyl-3-(1-carboxyvinyl)-D-glucosamine + NADPH + H+ (R03192, EC 1.3.1.98). Catalysed by UDP-N-acetylmuramate dehydrogenase: murB.

UDP-Glc biosynthesis, Glc => UDP-Glc (module M00549, complete in this genome):
1) alpha-D-Glucose => alpha-D-Glucose 6-phosphate. ATP + alpha-D-Glucose <=> ADP + alpha-D-Glucose 6-phosphate (R01786, EC 2.7.1.2). Catalysed by glucokinase: glcK (CBO1602).
2) alpha-D-Glucose 6-phosphate => D-Glucose 1-phosphate. D-Glucose 1-phosphate <=> alpha-D-Glucose 6-phosphate (R00959, EC 5.4.2.2). Catalysed by phosphoglucomutase: pgcA (CBO3114), CBO3619.
3) D-Glucose 1-phosphate => UDP-glucose. UTP + D-Glucose 1-phosphate <=> Diphosphate + UDP-glucose (R00289, EC 2.7.7.9). Catalysed by UTP--glucose-1-phosphate uridylyltransferase: gtaB (CBO3112).

UDP-Galf biosynthesis, UDP-Glc => UDP-Galf (module M01004, complete in this genome):
1) UDP-glucose <=> UDP-alpha-D-galactose (R00291, EC 5.1.3.2). Catalysed by UDP-glucose 4-epimerase: CBO2101, CBO2679, galE (CBO2777).
2) UDP-alpha-D-galactose <=> UDP-alpha-D-galactofuranose (R00505, EC 5.4.99.9). Catalysed by UDP-galactopyranose mutase: CBO2685.

dTDP-L-Rha biosynthesis, Glc-1P => dTDP-L-Rha (module M00793, partly present):
1) D-Glucose 1-phosphate => dTDP-glucose. dTTP + D-Glucose 1-phosphate <=> Diphosphate + dTDP-glucose (R02328, EC 2.7.7.24). Catalysed by glucose-1-phosphate thymidylyltransferase: CBO2055.
2) dTDP-glucose => dTDP-4-oxo-6-deoxy-D-glucose. dTDP-glucose <=> dTDP-4-oxo-6-deoxy-D-glucose + H2O (R06513, EC 4.2.1.46). Catalysed by dTDP-glucose 4,6-dehydratase: rmlB (CBO2056).
3) dTDP-4-oxo-6-deoxy-D-glucose <=> dTDP-4-dehydro-beta-L-rhamnose (R06514, EC 5.1.3.13). Catalysed by dTDP-4-dehydrorhamnose 3,5-epimerase: CBO2715.
4) dTDP-4-dehydro-beta-L-rhamnose => dTDP-L-rhamnose. Reaction R02777.

UDP-ManNAc3NAcA biosynthesis, UDP-GlcNAc => UDP-ManNAc3NAcA (module M01035, partly present):
1) UDP-N-acetyl-alpha-D-glucosamine => UDP-N-acetyl-2-amino-2-deoxy-D-glucuronate. UDP-N-acetyl-alpha-D-glucosamine + 2 NAD+ + H2O <=> UDP-N-acetyl-2-amino-2-deoxy-D-glucuronate + 2 NADH + 2 H+ (R00421, EC 1.1.1.136). Catalysed by UDP-N-acetyl-D-glucosamine dehydrogenase: CBO3108.
2) UDP-N-acetyl-2-amino-2-deoxy-D-glucuronate => UDP-2-acetamido-2-deoxy-alpha-D-ribo-hex-3-uluronate. UDP-N-acetyl-2-amino-2-deoxy-D-glucuronate + NAD+ <=> UDP-2-acetamido-2-deoxy-alpha-D-ribo-hex-3-uluronate + NADH + H+ (R10140, EC 1.1.1.335). Catalysed by UDP-N-acetyl-2-amino-2-deoxyglucuronate dehydrogenase: CBO3107.
3) UDP-2-acetamido-2-deoxy-alpha-D-ribo-hex-3-uluronate => UDP-2-acetamido-3-amino-2,3-dideoxy-alpha-D-glucuronate. Reaction R10141.
4) UDP-2-acetamido-3-amino-2,3-dideoxy-alpha-D-glucuronate => UDP-2,3-diacetamido-2,3-dideoxy-alpha-D-glucuronate. Reaction R10100.
5) UDP-2,3-diacetamido-2,3-dideoxy-alpha-D-glucuronate <=> UDP-2,3-diacetamido-2,3-dideoxy-alpha-D-mannuronate (R09600, EC 5.1.3.23). Catalysed by UDP-GlcNAc3NAcA epimerase: CBO3100.

GDP-Man biosynthesis, Fru-6P => GDP-Man (module M01000, partly present):
1) D-Fructose 6-phosphate <=> D-Mannose 6-phosphate. D-Mannose 6-phosphate <=> D-Fructose 6-phosphate (R00772, EC 5.3.1.8). Catalysed by mannose-6-phosphate isomerase: CBO0412.
2) D-Mannose 6-phosphate => D-Mannose 1-phosphate. Reaction R01818.
3) D-Mannose 1-phosphate => GDP-mannose. GTP + D-Mannose 1-phosphate <=> Diphosphate + GDP-mannose (R00885, EC 2.7.7.13). Catalysed by mannose-1-phosphate guanylyltransferase: CBO0102.

Further reactions:
- 2,4-Bis(acetamido)-2,4,6-trideoxy-beta-L-altropyranose => Pseudaminic acid. 2,4-Bis(acetamido)-2,4,6-trideoxy-beta-L-altropyranose + Phosphoenolpyruvate + H2O <=> Pseudaminic acid + Orthophosphate (R09841, EC 2.5.1.97). Catalysed by pseudaminic acid synthase: CBO2720.
- D-Glucose 1-phosphate => CDP-glucose. CTP + D-Glucose 1-phosphate <=> Diphosphate + CDP-glucose (R00956, EC 2.7.7.33). Catalysed by glucose-1-phosphate cytidylyltransferase: CBO2718.
- UDP-N-acetyl-alpha-D-glucosamine <=> UDP-N-acetyl-D-mannosamine (R00420, EC 5.1.3.14). Catalysed by UDP-N-acetylglucosamine 2-epimerase (non-hydrolysing): mnaA (CBO0148).
- alpha-D-Glucose 6-phosphate <=> D-Fructose 6-phosphate (R13199, EC 5.3.1.9). Catalysed by glucose-6-phosphate isomerase: pgi (CBO3278).
- UDP-L-arabinose <=> UDP-L-arabinofuranose (R09009, EC 5.4.99.9). Catalysed by UDP-galactopyranose mutase: CBO2685.

Modules complete in this genome:
- UDP-Glc biosynthesis, Glc => UDP-Glc (M00549)
- UDP-GlcNAc biosynthesis, prokaryotes, Fru-6P => UDP-GlcNAc (M00909)
- UDP-MurNAc biosynthesis, Fru-6P => UDP-MurNAc (M00995)
- UDP-Galf biosynthesis, UDP-Glc => UDP-Galf (M01004)
